One subsystem of AGORA2 Pseudomonas stutzeri A1501, a genome-scale metabolic model of Pseudomonas stutzeri A1501, version 2.01: 23 reactions and 20 genes.
Reactions are grouped by the subsystem they have in other AGORA2 strains.

1. 4-amino-4-deoxychorismate synthase, EC 2.6.1.85
   chorismate + L-glutamine → 4-amino-4-deoxychorismate + L-glutamate  (cytoplasm)
   Genes: 379731.5.2045_22.peg or 379731.5.741_21.peg

2. 4-aminobenzoate synthase, EC 4.1.3.38
   4-amino-4-deoxychorismate → 4-Aminobenzoate + H+ + Pyruvate  (cytoplasm)
   Genes: 379731.5.2622.peg

3. dihydropteroate synthase, EC 2.5.1.15
   2-Amino-4-hydroxy-6-hydroxymethyl-7,8-dihydropteridine + 4-Aminobenzoate → Dihydropteroate + H2O  (cytoplasm)
   Genes: PST_RS16660

4. dihydrofolate synthase, EC 6.3.2.12
   ATP + Dihydropteroate + L-glutamate → ADP + 7,8-Dihydrofolate + H+ + phosphate  (cytoplasm)
   Genes: 379731.5.1792_11_19.peg

5. dihydrofolate reductase, EC 1.5.1.3
   7,8-Dihydrofolate + NADP+ ⇌ Folate + NADPH  (cytoplasm)
   Genes: PST_RS05785 or PST_RS19995

6. Dihydrofolate Reductase, EC 1.5.1.3
   7,8-Dihydrofolate + H+ + NADPH ⇌ NADP+ + 5,6,7,8-Tetrahydrofolate  (cytoplasm)
   Genes: 379731.5.3998_12.peg

7. TetrahydrofolateL-glutamate gamma-ligase (ADP-forming), EC 6.3.2.17
   ATP + L-glutamate + 5,6,7,8-Tetrahydrofolate → ADP + H+ + phosphate + Tetrahydrofolyl-[Glu](2)  (cytoplasm)
   Genes: 379731.5.1792_11_19.peg

8. dihydropteroate synthase, EC 2.5.1.15
   2-Amino-4-hydroxy-6-hydroxymethyl-7,8-dihydropteridine diphosphate + 4-Aminobenzoate → Dihydropteroate + Diphosphate  (cytoplasm)
   Genes: 379731.5.3331.peg

9. Folylpolyglutamate Synthetase (10Fthf), EC 6.3.2.17
   10-Formyltetrahydrofolate + ATP + 4 L-glutamate → 10-formyltetrahydrofolate-[Glu](5) + ADP + 3 H2O + H+ + phosphate  (cytoplasm)
   Genes: PST_RS09025 and PST_RS09025

10. Meso-diaminopimelate D-dehydrogenase, EC 1.4.1.16
   meso-2,6-Diaminoheptanedioate + H2O + NADP+ ⇌ H+ + L-2-Amino-6-oxopimelate + NADPH + Ammonium  (cytoplasm)
   Genes: 379731.5.527.peg

11. Dihydroneopterin triphosphate pyrophosphatase, EC 3.6.1.-
   7,8-dihydroneopterin 3-triphosphate(4-) + H2O → Dihydroneopterin monophosphate + H+ + Diphosphate  (cytoplasm)

12. Dihydroneopterin monophosphate dephosphorylase, EC 3.6.1.-
   Dihydroneopterin monophosphate + H2O → Dihydroneopterin + phosphate  (cytoplasm)

13. dihydroneopterin aldolase, EC 4.1.2.25
   Dihydroneopterin → 2-Amino-4-hydroxy-6-hydroxymethyl-7,8-dihydropteridine + glycolaldehyde  (cytoplasm)
   Genes: 379731.5.713_7.peg

14. 2-amino-4-hydroxy-6-hydroxymethyldihydropteridine diphosphokinase, EC 2.7.6.3
   2-Amino-4-hydroxy-6-hydroxymethyl-7,8-dihydropteridine + ATP → 2-Amino-4-hydroxy-6-hydroxymethyl-7,8-dihydropteridine diphosphate + AMP + H+  (cytoplasm)
   Genes: 379731.5.3310.peg or 379731.5.714.peg

15. 5-Formethyltetrahydrofolate Cyclo-Ligase, EC 6.3.3.2
   5-formyltetrahydrofolate(2-) + ATP → ADP + 5,10-Methenyltetrahydrofolate + phosphate  (cytoplasm)
   Genes: PST_RS20280

16. Methenyltetrahydrofolate Cyclohydrolase, EC 3.5.4.9
   H2O + 5,10-Methenyltetrahydrofolate ⇌ 10-Formyltetrahydrofolate + H+  (cytoplasm)
   Genes: PST_RS10405 and PST_RS10405

17. formyltetrahydrofolate deformylase, EC 3.5.1.10
   10-Formyltetrahydrofolate + H2O → Formate + H+ + 5,6,7,8-Tetrahydrofolate  (cytoplasm)
   Genes: PST_RS05930

18. Methylenetetrahydrofolate Dehydrogenase (NADP), EC 1.5.1.5
   5,10-Methylenetetrahydrofolate + NADP+ ⇌ 5,10-Methenyltetrahydrofolate + NADPH  (cytoplasm)
   Genes: PST_RS10405 and PST_RS10405

19. methylenetetrahydrofolate reductase NADPH2, EC 1.5.1.20
   5-Methyltetrahydrofolate + NADP+ ⇌ 2 H+ + 5,10-Methylenetetrahydrofolate + NADPH  (cytoplasm)
   Genes: PST_RS19595

20. GTP 7, 8-8, 9-Dihydrolase, EC 3.5.4.16
   GTP + H2O → Formamidopyrimidine nucleoside triphosphate  (cytoplasm)
   Genes: PST_RS11755 or PST_RS10000

21. Formamidopyrimidine Nucleoside Triphosphate 7, 8-8, 9-Dihydrolase, EC 3.5.4.16
   Formamidopyrimidine nucleoside triphosphate + H2O → 2,5-Diaminopyrimidine nucleoside triphosphate + Formate + H+  (cytoplasm)
   Genes: PST_RS10000 or PST_RS11755

22. GTP 7, 8-8, 9-Dihydrolase, EC 3.5.4.16
   2,5-Diaminopyrimidine nucleoside triphosphate → 2,5-Diamino-6-(5-triphosphoryl-3,4-trihydroxy-2-oxopentyl)- amino-4-oxopyrimidine  (cytoplasm)
   Genes: PST_RS11755 or PST_RS10000

23. 2-Amino-4-Hydroxy-6- (Erythro-1, 2, 3-Trihydroxypropyl) Dihydropteridine Triphosphate 7, 8-8, 9-Dihydrolase, EC 3.5.4.16
   7,8-dihydroneopterin 3-triphosphate(4-) + H2O → 2,5-Diamino-6-(5-triphosphoryl-3,4-trihydroxy-2-oxopentyl)- amino-4-oxopyrimidine  (cytoplasm)
   Genes: PST_RS10000 or PST_RS11755

Subsystem: Folate metabolism